One subsystem of AGORA2 Streptococcus agalactiae GB00012, a genome-scale metabolic model of Streptococcus agalactiae GB00012, version 2.01: 18 reactions and 3 genes.

reaction | equation | compartment | EC | gene rule | PMID
Hydrolysis of L-alanyl-L-aspartate | L-alanyl-L-aspartate + H2O <-> L-alanine + L-aspartate | cytosol | 3.4.11.23 | (QOR44_RS04050 or SAG0302_RS119555) or SAG0302_RS114750 | -
Hydrolysis of L-alanyl-L-glutamine | L-alanyl-L-glutamine + H2O <-> L-alanine + L-glutamine | cytosol | 3.4.11.23 | (QOR44_RS04050 or SAG0302_RS119555) or SAG0302_RS114750 | -
Hydrolysis of L-alanyl-L-glutamate | L-alanyl-L-glutamate + H2O <-> L-alanine + L-glutamate | cytosol | 3.4.11.23 | (QOR44_RS04050 or SAG0302_RS119555) or SAG0302_RS114750 | -
Hydrolysis of L-alanylglycine | L-alanylglycine + H2O <-> L-alanine + Glycine | cytosol | 3.4.11.23 | (QOR44_RS04050 or SAG0302_RS119555) or SAG0302_RS114750 | -
Hydrolysis of L-alanyl-L-histidine | L-alanyl-L-histidine + H2O <-> L-alanine + L-histidine | cytosol | 3.4.11.23 | (QOR44_RS04050 or SAG0302_RS119555) or SAG0302_RS114750 | -
Hydrolysis of L-alanyl-L-leucine | L-alanyl-L-leucine + H2O <-> L-alanine + L-leucine | cytosol | 3.4.11.23 | (QOR44_RS04050 or SAG0302_RS119555) or SAG0302_RS114750 | -
Hydrolysis of L-alanyl-L-threonine | L-alanyl-L-threonine + H2O <-> L-alanine + L-threonine | cytosol | 3.4.11.23 | (QOR44_RS04050 or SAG0302_RS119555) or SAG0302_RS114750 | -
Hydrolysis of L-methionyl-L-alanine | H2O + L-methionyl-L-alanine <-> L-alanine + L-methionine | cytosol | 3.4.11.23 | (QOR44_RS04050 or SAG0302_RS119555) or SAG0302_RS114750 | -
Hydrolysis of Glycyl-L-methionine | Glycyl-L-methionine + H2O <-> Glycine + L-methionine | cytosol | 3.4.11.23 | (SAG0302_RS119555 or QOR44_RS04050) or SAG0302_RS114750 | -
Hydrolysis of Glycyl-L-asparagine | Glycyl-L-asparagine + H2O <-> L-asparagine + Glycine | cytosol | 3.4.11.23 | (SAG0302_RS119555 or QOR44_RS04050) or SAG0302_RS114750 | -
Hydrolysis of Glycyl-L-aspartate | Glycyl-L-aspartate + H2O <-> L-aspartate + Glycine | cytosol | 3.4.11.23 | (QOR44_RS04050 or SAG0302_RS119555) or SAG0302_RS114750 | -
Hydrolysis of Glycyl-L-glutamine | Glycyl-L-glutamine + H2O <-> L-glutamine + Glycine | cytosol | 3.4.11.23 | (SAG0302_RS119555 or QOR44_RS04050) or SAG0302_RS114750 | -
Hydrolysis of Glycyl-L-glutamate | Glycyl-L-glutamate + H2O <-> L-glutamate + Glycine | cytosol | 3.4.11.23 | (SAG0302_RS119555 or QOR44_RS04050) or SAG0302_RS114750 | -
Hydrolysis of Glycylleucine | Glycylleucine + H2O <-> Glycine + L-leucine | cytosol | 3.4.11.2 | (SAG0302_RS119555 or QOR44_RS04050) or SAG0302_RS114750 | -
Hydrolysis of Glycylphenylalanine | Glycylphenylalanine + H2O <-> Glycine + L-phenylalanine | cytosol | 3.4.11.2 | (SAG0302_RS119555 or QOR44_RS04050) or SAG0302_RS114750 | -
Hydrolysis of Prolylglycine | Glycylproline + H2O <-> Glycine + L-proline | cytosol | 3.4.13.18 | (QOR44_RS04050 or SAG0302_RS119555) or SAG0302_RS114750 | -
Hydrolysis of Glycyl-L-tyrosine | Glycyl-L-tyrosine + H2O <-> Glycine + L-tyrosine | cytosol | 3.4.11.23 | (QOR44_RS04050 or SAG0302_RS119555) or SAG0302_RS114750 | -
Gly-Cys aminopeptidase | Gly-Cys + H2O -> L-cysteine + Glycine | cytosol | - | (SAG0302_RS119555 or QOR44_RS04050) or SAG0302_RS114750 | -

Genes: QOR44_RS04050, SAG0302_RS119555, SAG0302_RS114750

Subsystem: Peptide metabolism